One subsystem of AGORA2 Pseudomonas fluorescens SBW25, a genome-scale metabolic model of Pseudomonas fluorescens SBW25, version 2.01: 172 reactions and 30 genes (part 1 of 2).
Reactions are grouped by the subsystem they have in other AGORA2 strains.

reaction | equation | compartment | EC | gene rule | PMID
14-methyl-hexa-decanoyl-ACP[acyl-carrier-protein] transferase | 14-methyl-hexa-decanoyl-ACP + Coenzyme A <=> acyl carrier protein + fa12coa,Anteiso-C17:0 CoA Anteisoheptadecanoyl-CoA | cytoplasm | 2.3.1.180 | PFLU_RS23060 or PFLU_RS28245 | -
2-methylbutanoyl-CoA[acyl-carrier-protein] transferase | 2-methylbutanoyl-CoA(4-) + acyl carrier protein <=> 2-methylbutanoyl-ACP,2-methylbutyryl-ACP + Coenzyme A | cytoplasm | 2.3.1.180 | PFLU_RS23060 or PFLU_RS28245 | -
12-methyl-tetra-decanoyl-ACP[acyl-carrier-protein] transferase | 12-methyl-tetra-decanoyl-ACP + Coenzyme A <=> acyl carrier protein + fa4coa,Anteiso-C15:0 CoA Anteisopentadecanoyl-CoA | cytoplasm | 2.3.1.180 | PFLU_RS23060 or PFLU_RS28245 | -
2-methylpropionyl-CoA[acyl-carrier-protein] transferase | acyl carrier protein + isobutyryl-CoA(4-) <=> 2-methylpropionyl-ACP,isobutyryl-ACP + Coenzyme A | cytoplasm | 2.3.1.180 | PFLU_RS23060 or PFLU_RS28245 | -
14-methyl-pentadecanoyl-ACP[acyl-carrier-protein] transferase | 14-methyl-pentadecanoyl-ACP + Coenzyme A <=> acyl carrier protein + fa6coa,Iso-C16:0 CoA Isohexadecanoyl-CoA | cytoplasm | 2.3.1.180 | PFLU_RS23060 or PFLU_RS28245 | -
15-methyl-hexa-decanoyl-ACP[acyl-carrier-protein] transferase | 15-methyl-hexa-decanoyl-ACP + Coenzyme A <=> acyl carrier protein + fa11coa, Iso-C17:0 CoA Isoheptadecanoyl-CoA | cytoplasm | 2.3.1.180 | PFLU_RS23060 or PFLU_RS28245 | -
13-methyl-tetra-decanoyl-ACP[acyl-carrier-protein] transferase | 13-methyl-tetra-decanoyl-ACP + Coenzyme A <=> acyl carrier protein + fa3coa,Iso-C15:0 CoA Isopentadecanoyl-CoA | cytoplasm | 2.3.1.180 | PFLU_RS28245 or PFLU_RS23060 | -
12-methyl-tridecanoyl-ACP[acyl-carrier-protein] transferase | 12-methyl-tridecanoyl-ACP + Coenzyme A <=> acyl carrier protein + fa1coa,Iso-C14:0 CoA Isotetradecanoyl-CoA | cytoplasm | 2.3.1.180 | PFLU_RS28245 or PFLU_RS23060 | -
3-methylbutanoyl-CoA[acyl-carrier-protein] transferase | acyl carrier protein + Isovaleryl-CoA <=> 3-methylbutanoyl-ACP,isovaleryl-ACP + Coenzyme A | cytoplasm | 2.3.1.180 | PFLU_RS23060 or PFLU_RS28245 | -
hexadecanoyl-ACP[acyl-carrier-protein] transferase | Coenzyme A + Palmitoyl-ACP (n-C16:0ACP) <=> acyl carrier protein + Palmitoyl-CoA (n-C16:0CoA) | cytoplasm | 2.3.1.180 | PFLU_RS28245 or PFLU_RS23060 | -
stearyl-ACP[acyl-carrier-protein] transferase | Coenzyme A + Octadecanoyl-ACP (n-C18:0ACP) <=> acyl carrier protein + Stearoyl-CoA (n-C18:0CoA) | cytoplasm | 2.3.1.180 | PFLU_RS28245 or PFLU_RS23060 | -
tetradecanoyl-ACP[acyl-carrier-protein] transferase | Coenzyme A + Myristoyl-ACP (n-C14:0ACP) <=> acyl carrier protein + Tetradecanoyl-CoA (n-C14:0CoA) | cytoplasm | 2.3.1.180 | PFLU_RS23060 or PFLU_RS28245 | -
myristoyl-1-acylglycerol-3-phosphate O-acyltransferase | 1-tetradecanoyl-sn-glycerol 3-phosphate + Tetradecanoyl-CoA (n-C14:0CoA) => Coenzyme A + 1,2-ditetradecanoyl-sn-glycerol 3-phosphate | cytoplasm | 2.3.1.51 | PFLU_RS22825 or PFLU_RS06865 or PFLU_RS00040 or PFLU_RS30075 | -
CDP-diacylglycerol synthetase (n-C14:0) | CTP + proton + 1,2-ditetradecanoyl-sn-glycerol 3-phosphate => CDP-1,2-ditetradecanoylglycerol + Diphosphate | cytoplasm | 2.7.7.41 | PFLU_RS06300 or PFLU_RS30080 | -
Phosphatidylglycerol synthase (n-C14:0) | CDP-1,2-ditetradecanoylglycerol + Glycerol 3-phosphate => CMP + proton + Phosphatidylglycerophosphate (ditetradecanoyl, n-C14:0) | cytoplasm | 2.7.8.5 | PFLU_RS10775 or PFLU_RS30055 | -
Phosphatidylserine syntase (n-C14:0) | CDP-1,2-ditetradecanoylglycerol + L-serine => CMP + proton + phosphatidylserine (ditetradecanoyl, n-C14:0) | cytoplasm | 2.7.8.8 | PFLU_RS25635 or PFLU_RS14215 | -
Phosphatidylserine decarboxylase (n-C14:0) | proton + phosphatidylserine (ditetradecanoyl, n-C14:0) => Carbon dioxide + phosphatidylethanolamine (ditetradecanoyl, n-C14:0) | cytoplasm | 4.1.1.65 | PFLU_RS02495 | -
stearoyl-1-acylglycerol-3-phosphate O-acyltransferase | 1-octadecanoyl-sn-glycerol 3-phosphate + Stearoyl-CoA (n-C18:0CoA) => Coenzyme A + 1,2-dioctadecanoyl-sn-glycerol 3-phosphate | cytoplasm | 2.3.1.51 | PFLU_RS00040 or PFLU_RS06865 or PFLU_RS22825 or PFLU_RS30075 | -
CDP-diacylglycerol synthetase (n-C18:0) | CTP + proton + 1,2-dioctadecanoyl-sn-glycerol 3-phosphate => CDP-1,2-dioctadecanoylglycerol + Diphosphate | cytoplasm | 2.7.7.41 | PFLU_RS30080 or PFLU_RS06300 | -
Phosphatidylglycerol synthase (n-C18:0) | CDP-1,2-dioctadecanoylglycerol + Glycerol 3-phosphate => CMP + proton + Phosphatidylglycerophosphate (dioctadecanoyl, n-C18:0) | cytoplasm | 2.7.8.5 | PFLU_RS30055 or PFLU_RS10775 | -
phosphatidylglycerol phosphate phosphatase (n-C18:0) | Water + Phosphatidylglycerophosphate (dioctadecanoyl, n-C18:0) => Phosphatidylglycerol (dioctadecanoyl, n-C18:0) + hydrogenphosphate | cytoplasm | 3.1.3.27 | - | -
stearoyl-cardiolipin synthase | 2 Phosphatidylglycerol (dioctadecanoyl, n-C18:0) <=> cardiolipin (tetraoctadecanoyl, n-C18:0) + Glycerol | cytoplasm | 2.7.8.- | PFLU_RS29410 or PFLU_RS30010 or PFLU_RS06895 or PFLU_RS26975 | -
myristoyl-cardiolipin synthase | 2 Phosphatidylglycerol (ditetradecanoyl, n-C14:0) <=> cardiolipin (tetratetradecanoyl, n-C14:0) + Glycerol | cytoplasm | 2.7.8.- | PFLU_RS26975 or PFLU_RS06895 or PFLU_RS29410 or PFLU_RS30010 | -
palmitoyl-cardiolipin synthase | 2 Phosphatidylglycerol (dihexadecanoyl, n-C16:0) <=> cardiolipin (tetrahexadecanoyl, n-C16:0) + Glycerol | cytoplasm | 2.7.8.- | PFLU_RS30010 or PFLU_RS29410 or PFLU_RS06895 or PFLU_RS26975 | -
anteisopentadecanoyl-cardiolipin synthase | 2 Phosphatidylglycerol (12-methyl-tetradecanoyl, anteiso-C15) <=> cardiolipin (12-methyl-tetradecanoyl, anteiso-C15) + Glycerol | cytoplasm | 2.7.8.- | PFLU_RS30010 or PFLU_RS29410 or PFLU_RS26975 or PFLU_RS06895 | -
anteisoheptadecanoyl-cardiolipin synthase | 2 Phosphatidylglycerol (14-methyl-hexadecanoyl, anteiso-C17) <=> cardiolipin (14-methyl-hexadecanoyl, anteiso-C17) + Glycerol | cytoplasm | 2.7.8.- | PFLU_RS30010 or PFLU_RS29410 or PFLU_RS06895 or PFLU_RS26975 | -
isotetradecanoyl-cardiolipin synthase | 2 Phosphatidylglycerol (12-methyltridecanoyl, iso-C14) <=> cardiolipin (12-methyl-tridecanoyl, iso-C14) + Glycerol | cytoplasm | 2.7.8.- | PFLU_RS29410 or PFLU_RS30010 or PFLU_RS26975 or PFLU_RS06895 | -
isopentadecanoyl-cardiolipin synthase | 2 Phosphatidylglycerol (13-methyltetradecanoyl, iso-C15) <=> cardiolipin (13-methyl-tetradecanoyl, iso-C15) + Glycerol | cytoplasm | 2.7.8.- | PFLU_RS29410 or PFLU_RS30010 or PFLU_RS26975 or PFLU_RS06895 | -
isohexadecanoyl-cardiolipin synthase | 2 Phosphatidylglycerol (14-methylpentadecanoyl, iso-C16) <=> cardiolipin (14-methyl-pentadecanoyl, iso-C16) + Glycerol | cytoplasm | 2.7.8.- | PFLU_RS26975 or PFLU_RS06895 or PFLU_RS30010 or PFLU_RS29410 | -
isoheptadecanoyl-cardiolipin synthase | 2 Phosphatidylglycerol (15-methyl-hexadecanoyl, iso-C17) <=> cardiolipin (15-methyl-hexadecanoyl, iso-C17) + Glycerol | cytoplasm | 2.7.8.- | PFLU_RS30010 or PFLU_RS29410 or PFLU_RS26975 or PFLU_RS06895 | -
Glycerol Kinase | ATP + Glycerol => ADP + Glycerol 3-phosphate + proton | cytoplasm | 2.7.1.30 | PFLU_RS05660 or PFLU_RS18155 | -
glycerol-3-phosphate acyltransferase (C12:0) | Dodecanoyl-ACP (n-C12:0ACP) + Glycerol 3-phosphate => 1-acyl-sn-glycerol 3-phosphate(2-) + acyl carrier protein | cytoplasm | 2.3.1.15 | PFLU_RS06200 or (PFLU_RS23065 and PFLU_RS27515) | -
1-tetradecanoyl-sn-glycerol 3-phosphate O-acyltransferase (n-C12:0) | 1-acyl-sn-glycerol 3-phosphate(2-) + Dodecanoyl-ACP (n-C12:0ACP) => acyl carrier protein + 1,2-didodecanoyl-sn-glycerol 3-phosphate | cytoplasm | 2.3.1.51 | PFLU_RS06865 or PFLU_RS22825 or PFLU_RS00040 or PFLU_RS30075 | -
CDP-diacylglycerol synthetase (n-C12:0) | CTP + proton + 1,2-didodecanoyl-sn-glycerol 3-phosphate => CDP-1,2-didodecanoylglycerol + Diphosphate | cytoplasm | 2.7.7.41 | PFLU_RS30080 or PFLU_RS06300 | -
Phosphatidylglycerol synthase (n-C12:0) | CDP-1,2-didodecanoylglycerol + Glycerol 3-phosphate => CMP + proton + Phosphatidylglycerophosphate (didodecanoyl, n-C12:0) | cytoplasm | 2.7.8.5 | PFLU_RS10775 or PFLU_RS30055 | -
Phosphatidylserine syntase (n-C12:0) | CDP-1,2-didodecanoylglycerol + L-serine => CMP + proton + phosphatidylserine (didodecanoyl, n-C12:0) | cytoplasm | 2.7.8.8 | PFLU_RS14215 or PFLU_RS25635 | -
Phosphatidylserine decarboxylase (n-C12:0) | proton + phosphatidylserine (didodecanoyl, n-C12:0) => Carbon dioxide + phosphatidylethanolamine (didodecanoyl, n-C12:0) | cytoplasm | 4.1.1.65 | PFLU_RS02495 | -
Lysophospholipase L1 (2-acylglycerophosphotidate, n-C12:0) | 1-acyl-sn-glycerol 3-phosphate(2-) + Water => laurate + Glycerol 3-phosphate + proton | cytoplasm | 3.1.1.5 | PFLU_RS23690 or PFLU_RS28730 | -
glycerol-3-phosphate acyltransferase (C14:0) | Glycerol 3-phosphate + Myristoyl-ACP (n-C14:0ACP) => 1-tetradecanoyl-sn-glycerol 3-phosphate + acyl carrier protein | cytoplasm | 2.3.1.15 | PFLU_RS06200 or (PFLU_RS23065 and PFLU_RS27515) | -
1-tetradecanoyl-sn-glycerol 3-phosphate O-acyltransferase (n-C14:0) | 1-tetradecanoyl-sn-glycerol 3-phosphate + Myristoyl-ACP (n-C14:0ACP) => acyl carrier protein + 1,2-ditetradecanoyl-sn-glycerol 3-phosphate | cytoplasm | 2.3.1.51 | PFLU_RS06865 or PFLU_RS22825 or PFLU_RS00040 or PFLU_RS30075 | -
Lysophospholipase L1 (2-acylglycerophosphotidate, n-C14:0) | 1-tetradecanoyl-sn-glycerol 3-phosphate + Water => Glycerol 3-phosphate + proton + tetradecanoate (n-C14:0) | cytoplasm | 3.1.1.5 | PFLU_RS23690 or PFLU_RS28730 | -
glycerol-3-phosphate acyltransferase (C14:1) | Glycerol 3-phosphate + cis-tetradec-7-enoyl-[acyl-carrier protein] (n-C14:1) => 1-tetradec-7-enoyl-sn-glycerol 3-phosphate + acyl carrier protein | cytoplasm | 2.3.1.15 | PFLU_RS06200 or (PFLU_RS27515 and PFLU_RS23065) | -
1-tetradec-7-enoyl-sn-glycerol 3-phosphate O-acyltransferase (n-C14:1) | 1-tetradec-7-enoyl-sn-glycerol 3-phosphate + cis-tetradec-7-enoyl-[acyl-carrier protein] (n-C14:1) => acyl carrier protein + 1,2-ditetradec-7-enoyl-sn-glycerol 3-phosphate | cytoplasm | 2.3.1.51 | PFLU_RS30075 or PFLU_RS06865 or PFLU_RS22825 or PFLU_RS00040 | -
CDP-diacylglycerol synthetase (n-C14:1) | CTP + proton + 1,2-ditetradec-7-enoyl-sn-glycerol 3-phosphate => CDP-1,2-ditetradec-7-enoylglycerol + Diphosphate | cytoplasm | 2.7.7.41 | PFLU_RS06300 or PFLU_RS30080 | -
Phosphatidylglycerol synthase (n-C14:1) | CDP-1,2-ditetradec-7-enoylglycerol + Glycerol 3-phosphate => CMP + proton + Phosphatidylglycerophosphate (ditetradec-7-enoyl, n-C14:1) | cytoplasm | 2.7.8.5 | PFLU_RS30055 or PFLU_RS10775 | -
Phosphatidylserine syntase (n-C14:1) | CDP-1,2-ditetradec-7-enoylglycerol + L-serine => CMP + proton + phosphatidylserine (ditetradec-7-enoyl, n-C14:1) | cytoplasm | 2.7.8.8 | PFLU_RS14215 or PFLU_RS25635 | -
Phosphatidylserine decarboxylase (n-C14:1) | proton + phosphatidylserine (ditetradec-7-enoyl, n-C14:1) => Carbon dioxide + phosphatidylethanolamine (ditetradec-7-enoyl, n-C14:1) | cytoplasm | 4.1.1.65 | PFLU_RS02495 | -
Lysophospholipase L1 (2-acylglycerophosphotidate, n-C14:1) | 1-tetradec-7-enoyl-sn-glycerol 3-phosphate + Water => Glycerol 3-phosphate + proton + tetradecenoate (n-C14:1) | cytoplasm | 3.1.1.5 | PFLU_RS28730 or PFLU_RS23690 | -
glycerol-3-phosphate acyltransferase (C16:0) | Glycerol 3-phosphate + Palmitoyl-ACP (n-C16:0ACP) => 1-hexadecanoyl-sn-glycerol 3-phosphate + acyl carrier protein | cytoplasm | 2.3.1.15 | PFLU_RS06200 or (PFLU_RS23065 and PFLU_RS27515) | -
palmitoyl-1-acylglycerol-3-phosphate O-acyltransferase | 1-hexadecanoyl-sn-glycerol 3-phosphate + Palmitoyl-CoA (n-C16:0CoA) => Coenzyme A + 1,2-dihexadecanoyl-sn-glycerol 3-phosphate | cytoplasm | 2.3.1.51 | PFLU_RS30075 or PFLU_RS00040 or PFLU_RS06865 or PFLU_RS22825 | -
CDP-diacylglycerol synthetase (n-C16:0) | CTP + proton + 1,2-dihexadecanoyl-sn-glycerol 3-phosphate => CDP-1,2-dihexadecanoylglycerol + Diphosphate | cytoplasm | 2.7.7.41 | PFLU_RS06300 or PFLU_RS30080 | -
Phosphatidylglycerol synthase (n-C16:0) | CDP-1,2-dihexadecanoylglycerol + Glycerol 3-phosphate => CMP + proton + Phosphatidylglycerophosphate (dihexadecanoyl, n-C16:0) | cytoplasm | 2.7.8.5 | PFLU_RS10775 or PFLU_RS30055 | -
Phosphatidylserine syntase (n-C16:0) | CDP-1,2-dihexadecanoylglycerol + L-serine => CMP + proton + phosphatidylserine (dihexadecanoyl, n-C16:0) | cytoplasm | 2.7.8.8 | PFLU_RS14215 or PFLU_RS25635 | -
Phosphatidylserine decarboxylase (n-C16:0) | proton + phosphatidylserine (dihexadecanoyl, n-C16:0) => Carbon dioxide + phosphatidylethanolamine (dihexadecanoyl, n-C16:0) | cytoplasm | 4.1.1.65 | PFLU_RS02495 | -
1-hexadecanoyl-sn-glycerol 3-phosphate O-acyltransferase (n-C16:0) | 1-hexadecanoyl-sn-glycerol 3-phosphate + Palmitoyl-ACP (n-C16:0ACP) => acyl carrier protein + 1,2-dihexadecanoyl-sn-glycerol 3-phosphate | cytoplasm | 2.3.1.51 | PFLU_RS00040 or PFLU_RS22825 or PFLU_RS06865 or PFLU_RS30075 | -
Lysophospholipase L1 (2-acylglycerophosphotidate, n-C16:0) | 1-hexadecanoyl-sn-glycerol 3-phosphate + Water => Glycerol 3-phosphate + proton + Hexadecanoate (n-C16:0) | cytoplasm | 3.1.1.5 | PFLU_RS23690 or PFLU_RS28730 | -
glycerol-3-phosphate acyltransferase (C16:1) | Glycerol 3-phosphate + cis-hexadec-9-enoyl-[acyl-carrier protein] (n-C16:1) => 1-hexadec-9-enoyl-sn-glycerol 3-phosphate + acyl carrier protein | cytoplasm | 2.3.1.15 | PFLU_RS06200 or (PFLU_RS23065 and PFLU_RS27515) | -
1-hexadec-7-enoyl-sn-glycerol 3-phosphate O-acyltransferase (n-C16:1) | 1-hexadec-9-enoyl-sn-glycerol 3-phosphate + cis-hexadec-9-enoyl-[acyl-carrier protein] (n-C16:1) => acyl carrier protein + 1,2-dihexadec-9-enoyl-sn-glycerol 3-phosphate | cytoplasm | 2.3.1.51 | PFLU_RS30075 or PFLU_RS22825 or PFLU_RS06865 or PFLU_RS00040 | -
CDP-diacylglycerol synthetase (n-C16:1) | CTP + proton + 1,2-dihexadec-9-enoyl-sn-glycerol 3-phosphate => CDP-1,2-dihexadec-9-enoylglycerol + Diphosphate | cytoplasm | 2.7.7.41 | PFLU_RS30080 or PFLU_RS06300 | -
Phosphatidylglycerol synthase (n-C16:1) | CDP-1,2-dihexadec-9-enoylglycerol + Glycerol 3-phosphate => CMP + proton + Phosphatidylglycerophosphate (dihexadec-9-enoyl, n-C16:1) | cytoplasm | 2.7.8.5 | PFLU_RS10775 or PFLU_RS30055 | -
Phosphatidylserine syntase (n-C16:1) | CDP-1,2-dihexadec-9-enoylglycerol + L-serine => CMP + proton + phosphatidylserine (dihexadec-9-enoyl, n-C16:1) | cytoplasm | 2.7.8.8 | PFLU_RS25635 or PFLU_RS14215 | -
Phosphatidylserine decarboxylase (n-C16:1) | proton + phosphatidylserine (dihexadec-9-enoyl, n-C16:1) => Carbon dioxide + phosphatidylethanolamine (dihexadec-9enoyl, n-C16:1) | cytoplasm | 4.1.1.65 | PFLU_RS02495 | -
Lysophospholipase L1 (2-acylglycerophosphotidate, n-C16:1) | 1-hexadec-9-enoyl-sn-glycerol 3-phosphate + Water => Glycerol 3-phosphate + proton + Hexadecenoate (n-C16:1) | cytoplasm | 3.1.1.5 | PFLU_RS28730 or PFLU_RS23690 | -
glycerol-3-phosphate acyltransferase (C18:0) | Glycerol 3-phosphate + Octadecanoyl-ACP (n-C18:0ACP) => 1-octadecanoyl-sn-glycerol 3-phosphate + acyl carrier protein | cytoplasm | 2.3.1.15 | PFLU_RS06200 or (PFLU_RS23065 and PFLU_RS27515) | -
1-octadecanoyl-sn-glycerol 3-phosphate O-acyltransferase (n-C18:0) | 1-octadecanoyl-sn-glycerol 3-phosphate + Octadecanoyl-ACP (n-C18:0ACP) => acyl carrier protein + 1,2-dioctadecanoyl-sn-glycerol 3-phosphate | cytoplasm | 2.3.1.51 | PFLU_RS30075 or PFLU_RS22825 or PFLU_RS06865 or PFLU_RS00040 | -
Lysophospholipase L1 (2-acylglycerophosphotidate, n-C18:0) | 1-octadecanoyl-sn-glycerol 3-phosphate + Water => Glycerol 3-phosphate + proton + octadecanoate (n-C18:0) | cytoplasm | 3.1.1.5 | PFLU_RS28730 or PFLU_RS23690 | -
glycerol-3-phosphate acyltransferase (C18:1) | Glycerol 3-phosphate + cis-octadec-11-enoyl-[acyl-carrier protein] (n-C18:1) => 1-octadec-11-enoyl-sn-glycerol 3-phosphate + acyl carrier protein | cytoplasm | 2.3.1.15 | PFLU_RS06200 or (PFLU_RS27515 and PFLU_RS23065) | -
1-octadec-7-enoyl-sn-glycerol 3-phosphate O-acyltransferase (n-C18:1) | 1-octadec-11-enoyl-sn-glycerol 3-phosphate + cis-octadec-11-enoyl-[acyl-carrier protein] (n-C18:1) => acyl carrier protein + 1,2-dioctadec-11-enoyl-sn-glycerol 3-phosphate | cytoplasm | 2.3.1.51 | PFLU_RS30075 or PFLU_RS00040 or PFLU_RS22825 or PFLU_RS06865 | -
CDP-diacylglycerol synthetase (n-C18:1) | CTP + proton + 1,2-dioctadec-11-enoyl-sn-glycerol 3-phosphate => CDP-1,2-dioctadec-11-enoylglycerol + Diphosphate | cytoplasm | 2.7.7.41 | PFLU_RS06300 or PFLU_RS30080 | -
Phosphatidylglycerol synthase (n-C18:1) | CDP-1,2-dioctadec-11-enoylglycerol + Glycerol 3-phosphate => CMP + proton + Phosphatidylglycerophosphate (dioctadec-11-enoyl, n-C18:1) | cytoplasm | 2.7.8.5 | PFLU_RS30055 or PFLU_RS10775 | -
Phosphatidylserine syntase (n-C18:1) | CDP-1,2-dioctadec-11-enoylglycerol + L-serine => CMP + proton + phosphatidylserine (dioctadec-11-enoyl, n-C18:1) | cytoplasm | 2.7.8.8 | PFLU_RS14215 or PFLU_RS25635 | -
Phosphatidylserine decarboxylase (n-C18:1) | proton + phosphatidylserine (dioctadec-11-enoyl, n-C18:1) => Carbon dioxide + phosphatidylethanolamine (dioctadec-11-enoyl, n-C18:1) | cytoplasm | 4.1.1.65 | PFLU_RS02495 | -
Lysophospholipase L1 (2-acylglycerophosphotidate, n-C18:1) | 1-octadec-11-enoyl-sn-glycerol 3-phosphate + Water => Glycerol 3-phosphate + proton + octadecenoate (n-C18:1) | cytoplasm | 3.1.1.5 | PFLU_RS23690 or PFLU_RS28730 | -
anteisopentadecanoyl-glycerol-3-phosphate O-acyltransferase | fa4coa,Anteiso-C15:0 CoA Anteisopentadecanoyl-CoA + Glycerol 3-phosphate + proton => 1-anteisopentadecanoyl-sn-glycerol 3-phosphate (12-methyl-tetradecanoyl, anteiso-C15) + Coenzyme A | cytoplasm | 2.3.1.15 | PFLU_RS06200 or (PFLU_RS27515 and PFLU_RS23065) | -
anteisopentadecanoyl-1-acylglycerol-3-phosphate O-acyltransferase | 1-anteisopentadecanoyl-sn-glycerol 3-phosphate (12-methyl-tetradecanoyl, anteiso-C15) + fa4coa,Anteiso-C15:0 CoA Anteisopentadecanoyl-CoA => Coenzyme A + proton + 1,2-dianteisopentadecanoyl-sn-glycerol 3-phosphate (12-methyl-tetradecanoyl, anteiso-C15) | cytoplasm | 2.3.1.51 | PFLU_RS30075 or PFLU_RS00040 or PFLU_RS22825 or PFLU_RS06865 | -
anteisopentadecanoyl-phosphatidate cytidylyltransferase | CTP + proton + 1,2-dianteisopentadecanoyl-sn-glycerol 3-phosphate (12-methyl-tetradecanoyl, anteiso-C15) => CDP-1,2-dianteisopentadecanoylglycerol (12-methyl-tetradecanoyl, anteiso-C15) + Diphosphate | cytoplasm | 2.7.7.41 | PFLU_RS30080 or PFLU_RS06300 | -
anteisopentadecanoyl-CDPdiacylglycerolsn-glycerol-3-phosphate 3-phosphatidyltransferase | CDP-1,2-dianteisopentadecanoylglycerol (12-methyl-tetradecanoyl, anteiso-C15) + Glycerol 3-phosphate => CMP + proton + Phosphatidylglycerophosphate (12-methyl-tetradecanoyl, anteiso-C15) | cytoplasm | 2.7.8.5 | PFLU_RS30055 or PFLU_RS10775 | -
anteisopentadecanoyl-CDPdiacylglycerol-serine O-phosphatidyltransferase | CDP-1,2-dianteisopentadecanoylglycerol (12-methyl-tetradecanoyl, anteiso-C15) + L-serine => CMP + proton + Phosphatidylserine (12-methyl-tetradecanoyl, anteiso-C15) | cytoplasm | 2.7.8.8 | PFLU_RS25635 or PFLU_RS14215 | -
anteisopentadecanoyl-phosphatidylserine decarboxylase | proton + Phosphatidylserine (12-methyl-tetradecanoyl, anteiso-C15) => Carbon dioxide + Phosphatidylethanolamine (12-methyl-tetradecanoyl, anteiso-C15) | cytoplasm | 4.1.1.65 | PFLU_RS02495 | -
anteisoheptadecanoyl-glycerol-3-phosphate O-acyltransferase | fa12coa,Anteiso-C17:0 CoA Anteisoheptadecanoyl-CoA + Glycerol 3-phosphate => 1-anteisoheptadecanoyl-sn-glycerol 3-phosphate (14-methyl-hexadecanoyl, anteiso-C17) + Coenzyme A | cytoplasm | 2.3.1.15 | PFLU_RS06200 or (PFLU_RS23065 and PFLU_RS27515) | -
anteisoheptadecanoyl-1-acylglycerol-3-phosphate O-acyltransferase | 1-anteisoheptadecanoyl-sn-glycerol 3-phosphate (14-methyl-hexadecanoyl, anteiso-C17) + fa12coa,Anteiso-C17:0 CoA Anteisoheptadecanoyl-CoA => Coenzyme A + 1,2-dianteisoheptadecanoyl-sn-glycerol 3-phosphate (14-methyl-hexadecanoyl, anteiso-C17) | cytoplasm | 2.3.1.51 | PFLU_RS22825 or PFLU_RS06865 or PFLU_RS00040 or PFLU_RS30075 | -
anteisoheptadecanoyl-phosphatidate cytidylyltransferase | CTP + proton + 1,2-dianteisoheptadecanoyl-sn-glycerol 3-phosphate (14-methyl-hexadecanoyl, anteiso-C17) => CDP-1,2-dianteisoheptadecanoylglycerol (14-methyl-hexadecanoyl, anteiso-C17) + Diphosphate | cytoplasm | 2.7.7.41 | PFLU_RS06300 or PFLU_RS30080 | -
anteisoheptadecanoyl-CDPdiacylglycerolsn-glycerol-3-phosphate 3-phosphatidyltransferase | CDP-1,2-dianteisoheptadecanoylglycerol (14-methyl-hexadecanoyl, anteiso-C17) + Glycerol 3-phosphate => CMP + proton + Phosphatidylglycerophosphate (14-methyl-hexadecanoyl, anteiso-C17) | cytoplasm | 2.7.8.5 | PFLU_RS30055 or PFLU_RS10775 | -
anteisoheptadecanoyl-Phosphatidylglycerophosphate phosphohydrolase | Water + Phosphatidylglycerophosphate (14-methyl-hexadecanoyl, anteiso-C17) => Phosphatidylglycerol (14-methyl-hexadecanoyl, anteiso-C17) + hydrogenphosphate | cytoplasm | 3.1.3.27 | - | -
anteisoheptadecanoyl-CDPdiacylglycerol-serine O-phosphatidyltransferase | CDP-1,2-dianteisoheptadecanoylglycerol (14-methyl-hexadecanoyl, anteiso-C17) + L-serine => CMP + proton + Phosphatidylserine (14-methyl-hexadecanoyl, anteiso-C17) | cytoplasm | 2.7.8.8 | PFLU_RS25635 or PFLU_RS14215 | -
anteisoheptadecanoyl-phosphatidylserine decarboxylase | proton + Phosphatidylserine (14-methyl-hexadecanoyl, anteiso-C17) => Carbon dioxide + Phosphatidylethanolamine (14-methyl-hexadecanoyl, anteiso-C17) | cytoplasm | 4.1.1.65 | PFLU_RS02495 | -

Subsystem: Glycerophospholipid metabolism